Reactions with no subsystem in Klebsiella pneumoniae UHKPC 52
Subsystem of AGORA2 Klebsiella pneumoniae UHKPC 52, a genome-scale metabolic model of Klebsiella pneumoniae UHKPC 52, version 2.01. It holds 1 reaction.

1. bio1
   0.0030965 10-Formyltetrahydrofolate + 0.0030965 2-Demethylmenaquinone 8 + 0.0030965 5-Methyltetrahydrofolate + 0.0030965 acyl carrier protein + 0.025011 Peptidoglycan polymer (n subunits) + 0.0030965 Adenosylcobalamin + 0.42793 L-alanine + 0.0030965 S-Adenosyl-L-methionine + 0.2467 L-arginine + 0.20083 L-asparagine + 0.20083 L-aspartate + 40.1102 ATP + 0.0030965 calcium(2+) + 0.0030965 Chloride + 0.010648 cardiolipin (tetraoctadecanoyl, n-C18:0) + 0.010648 cardiolipin (14-methyl-hexadecanoyl, anteiso-C17) + 0.010648 cardiolipin (15-methyl-hexadecanoyl, iso-C17) + 0.0030965 CoA + 0.0030965 Co2+ + 0.025011 core oligosaccharide lipid A + 0.084104 CTP + 0.0030965 Cu2+ + 0.076147 L-cysteine + 0.013681 dATP + 0.018358 dCTP + 0.018358 dGTP + DNA replication + 0.02504 dTDP-L-rhamnose + 0.013681 dTTP + 0.0030965 FAD + 0.0030965 Fe2+ + 0.0030965 Fe3+ + 0.21909 L-glutamine + 0.21909 L-glutamate + 0.50987 Glycine + 0.0030965 Reduced glutathione + 0.13541 GTP + 35.5403 H2O + 0.079264 L-histidine + 0.2418 L-isoleucine + 0.0030965 potassium + 0.02504 KDO(2)-lipid IV(A) with laurate + 0.37539 L-leucine + 0.28544 L-lysine + 0.1278 L-methionine + 0.0030965 magnesium + 0.0030965 Mn2+ + 0.0030965 Menaquinone 8 + 0.0030965 NAD+ + 0.0030965 NADP+ + 0.010648 phosphatidylethanolamine (dioctadecanoyl, n-C18:0) + 0.010648 Phosphatidylethanolamine (14-methyl-hexadecanoyl, anteiso-C17) + 0.010648 Phosphatidylethanolamine (15-methyl-hexadecanoyl, iso-C17) + 0.010648 Phosphatidylglycerol (dioctadecanoyl, n-C18:0) + 0.010648 Phosphatidylglycerol (14-methyl-hexadecanoyl, anteiso-C17) + 0.010648 Phosphatidylglycerol (15-methyl-hexadecanoyl, iso-C17) + 0.15452 L-phenylalanine + 0.0030965 Protoheme + 0.18435 L-proline + Protein biosynthesis + 0.0030965 Putrescine + 0.0030965 Pyridoxal 5-phosphate + 0.0030965 Ubiquinone-8 + 0.0030965 Riboflavin + RNA transcription + 0.17946 L-serine + 0.0030965 Siroheme + 0.0030965 sulfate + 0.0030965 Spermidine + 0.0030965 5,6,7,8-Tetrahydrofolate + 0.0030965 Thiamine diphosphate + 0.21107 L-threonine + 0.047202 L-tryptophan + 0.12068 L-tyrosine + 0.025011 Undecaprenyl diphosphate + 0.090832 UTP + 0.35223 L-valine + 0.0030965 Zinc => 0.025011 Peptidoglycan polymer (n-1 subunits) + 40 ADP + 0.0030965 apoprotein + Produced biomass + 0.0030965 Cobinamide + 0.0030965 5,6-Dimethylbenzimidazole + 40 H+ + 39.9969 phosphate + 0.4846 Diphosphate  (cytoplasm)